pairedModel_3B05_Kbase.sbml_B2R09_Kbase (ashi198/FBA_analysis): Demand
Organism: an organism or community that the file does not name
2 reactions.
The model file names no subsystems; reactions are grouped by the subsystem or pathway that their identifiers have in BiGG, VMH, KEGG or MetaCyc, so a group may be only a fragment of its pathway.

Boundary reactions, cytosol_0, leaves the system: Biomass; Biomass.